C_beijerinckii_13821 (DriesClose/Validation-PaRMMoSaHN): diacylglycerol biosynthesis (PUFA enrichment in oilseed)
Organism: an organism or community that the file does not name
4 reactions and 1 gene.

- CDPcholine + 1,2-Diacyl-sn-glycerol -> H+ + CMP + Lecithin in the cytosol. CDP-choline:1,2-diacyl-sn-glycerol cholinephosphotransferase (EC 2.7.8.2, 2.7.8.16), encoded by EGBHEG_20505.
- CDPcholine + 1-Alkyl-2-acetyl-sn-glycerol <-> H+ + CMP + 2-Acetyl-1-alkyl-sn-glycero-3-phosphocholine in the cytosol. CDP-choline:1-alkyl-2-acetylglycerol cholinephosphotransferase (EC 2.7.8.2, 2.7.8.16), encoded by EGBHEG_20505.
- CMP-2-trimethylaminoethylphosphonate + 1,2-Diacyl-sn-glycerol <-> H+ + CMP + Diacylglyceryl-2-trimethylaminoethylphosphonate in the cytosol. CMP-N-trimethyl-2-aminoethylphosphonate:1,2-diacylglycerol cholinephosphotransferase (EC 2.7.8.2, 2.7.8.16), encoded by EGBHEG_20505.
- CDPcholine + 1-Alkyl-2-acylglycerol <-> H+ + CMP + 1-Radyl-2-acyl-sn-glycero-3-phosphocholine in the cytosol. rxn07266 (EC 2.7.8.2, 2.7.8.16), encoded by EGBHEG_20505.